Lactobacillus salivarius strain KLW010 (Tjmoutinho/Lactobacillus): Fructose and mannose metabolism
Organism: Ligilactobacillus salivarius
8 reactions and 14 genes.
The model file names no subsystems; reactions are grouped by the subsystem or pathway that their identifiers have in BiGG, VMH, KEGG or MetaCyc, so a group may be only a fragment of its pathway.

reaction | equation | compartment | EC | gene rule | PMID
D-sorbitol-6-phosphate:NAD 2-oxidoreductase | NAD + Sorbitol 6-phosphate ⇌ NADH + H+ + D-fructose-6-phosphate | cytosol | 1.1.1.140 | 1624__SBML_DOTdSBML_DOT__peg_._117 or 1624__SBML_DOTdSBML_DOT__peg_._117 | -
ATP:6-deoxy-L-galactose 1-phosphotransferase | ATP + L-Fucose ⇌ ADP + H+ + L-Fucose 1-phosphate | cytosol | 2.7.1.52 | 1624__SBML_DOTdSBML_DOT__peg_._1062 | -
ATP:D-fructose 1-phosphotransferase | ATP + D-Fructose ⇌ ADP + H+ + D-fructose-1-phosphate | cytosol | 2.7.1.3 | 1624__SBML_DOTdSBML_DOT__peg_._17 or 1624__SBML_DOTdSBML_DOT__peg_._453 | -
ATP:D-fructose-1-phosphate 6-phosphotransferase | ATP + D-fructose-1-phosphate ⇌ ADP + H+ + D-fructose-1,6-bisphosphate | cytosol | 2.7.1.56 | 1624__SBML_DOTdSBML_DOT__peg_._1062 or 1624__SBML_DOTdSBML_DOT__peg_._1950 | -
D-Fructose 1-phosphate D-glyceraldehyde-3-phosphate-lyase | D-fructose-1-phosphate ⇌ Glycerone-phosphate + D-Glyceraldehyde | cytosol | 4.1.2.13 | 1624__SBML_DOTdSBML_DOT__peg_._1362 | -
L-Rhamnulose-1-phosphate lactaldehyde-lyase | L-Rhamnulose 1-phosphate ⇌ Glycerone-phosphate + L-Lactaldehyde | cytosol | 4.1.2.19 | (1624__SBML_DOTdSBML_DOT__peg_._2153 or 1624__SBML_DOTdSBML_DOT__peg_._2154) or (1624__SBML_DOTdSBML_DOT__peg_._1214 or 1624__SBML_DOTdSBML_DOT__peg_._162) | -
ATP:D-glyceraldehyde 3-phosphotransferase | ATP + D-Glyceraldehyde ⇌ ADP + H+ + Glyceraldehyde3-phosphate | cytosol | 2.7.1.28 | 1624__SBML_DOTdSBML_DOT__peg_._100 or 1624__SBML_DOTdSBML_DOT__peg_._2195 or 1624__SBML_DOTdSBML_DOT__peg_._2203 | -
D-Mannose 6-phosphate 1,6-phosphomutase | D-mannose-6-phosphate ⇌ D-Mannose1-phosphate | cytosol | 5.4.2.8 | 1624__SBML_DOTdSBML_DOT__peg_._1723 | -

Genes: 1624__SBML_DOTdSBML_DOT__peg_._100, 1624__SBML_DOTdSBML_DOT__peg_._2195, 1624__SBML_DOTdSBML_DOT__peg_._2203, 1624__SBML_DOTdSBML_DOT__peg_._1062, 1624__SBML_DOTdSBML_DOT__peg_._1950, 1624__SBML_DOTdSBML_DOT__peg_._117, 1624__SBML_DOTdSBML_DOT__peg_._17, 1624__SBML_DOTdSBML_DOT__peg_._453, 1624__SBML_DOTdSBML_DOT__peg_._1362, 1624__SBML_DOTdSBML_DOT__peg_._2153, 1624__SBML_DOTdSBML_DOT__peg_._2154, 1624__SBML_DOTdSBML_DOT__peg_._1214, 1624__SBML_DOTdSBML_DOT__peg_._162, 1624__SBML_DOTdSBML_DOT__peg_._1723